Path2Models BMID000000141625: Glycosaminoglycan degradation
Organism: Streptococcus suis (strain 05ZYH33)
3 reactions and 2 genes.
The model assigns no subsystems; reactions are grouped by the KEGG pathway of their KEGG reaction, so a group may be only a fragment of its pathway. Arrows are two-way because the pipeline did not curate directions.

reaction | equation | compartment | EC | gene rule | PMID
R07809_c | H2O + MNXM9280 ⇌ N-acetyl-D-galactosamine + MNXM9325 | intracellular | 3.2.1.52 | SSU05_0630 | -
R07810_c | H2O + MNXM7904 ⇌ N-acetyl-D-galactosamine + MNXM9325 | intracellular | 3.2.1.52 | SSU05_0630 | -
MNXR17580_i | H2O + MNXM9339 ⇌ D-glucopyranuronate + MNXM9322 | intracellular | 3.2.1.31 | SSU05_1163 | -

Genes: SSU05_0630, SSU05_1163